De Novo Triacylglycerol Biosynthesis TG(10:0/17:0/a-21:0) (SMP0031806, PW032705)

Organism: Homo sapiens
Category: Metabolite Pathway / Metabolic

Summary
A triglyceride (TG, triacylglycerol, TAG, or triacylglyceride) is an ester derived from glycerol and three fatty acids. Triglycerides are the main constituents of body fat in humans and other animals, as well as vegetable fat. They are also present in the blood to enable the bidirectional transference of adipose fat and blood glucose from the liver, and are a major component of human skin oils. (Wikipedia) De novo biosynthesis of triglycerides is also known as the phosphatidic acid pathway, and it is mainly associated with the liver and adipose tissue. All membrane-localized enzymes are coloured dark green in the image. First, dihydroxyacetone phosphate (or glycerone phosphate) from glycolysis is used by the cytosolic enzyme glycerol-3-phosphate dehydrogenase [NAD(+)] to synthesize sn-glycerol 3-phosphate. Second, the mitochondrial outer membrane enzyme glycerol-3-phosphate acyltransferase esterifies an acyl-group to the sn-1 position of sn-glycerol 3-phosphate to form 1-acyl-sn-glycerol 3-phosphate (lysophosphatidic acid or LPA). The next three steps are localized to the endoplasmic reticulum membrane. The enzyme 1-acyl-sn-glycerol-3-phosphate acyltransferase converts LPA into phosphatidic acid (1,2-diacyl-sn-glycerol 3-phosphate) by esterifying an acyl-group to the sn-2 position of the glycerol backbone. Next, magnesium-dependent phosphatidate phosphatase catalyzes the conversion of phosphatidic acid into diacylglycerol. Last, the enzyme diacylglycerol O-acyltransferase synthesizes triacylglycerol from diacylglycerol and a fatty acyl-CoA.

Proteins
Glycerol-3-phosphate acyltransferase 1, mitochondrial (GPAM, Q9HCL2); Glycerol-3-phosphate dehydrogenase [NAD(+)], cytoplasmic (GPD1, P21695); 1-acyl-sn-glycerol-3-phosphate acyltransferase alpha (AGPAT1, Q99943); Diacylglycerol O-acyltransferase 1 (DGAT1, O75907); Phosphatidate phosphatase LPIN1 (LPIN1, Q14693)

Metabolites
Anteisoheneicosanoyl-CoA; Coenzyme A; DG(10:0/17:0/0:0); Decanoyl-CoA; Dihydroxyacetone phosphate; Glycerol 3-phosphate; Heptadecanoyl-CoA; Hydrogen Ion; LPA(10:0/0:0); NAD; NADH; PA(10:0/17:0); Phosphate; TG(10:0/17:0/a-21:0); Water

Reactions and transport
1. NADH + Dihydroxyacetone phosphate + Hydrogen Ion => NAD + Glycerol 3-phosphate; catalysed by Glycerol-3-phosphate dehydrogenase [NAD(+)], cytoplasmic (GPD1)
2. Decanoyl-CoA + Glycerol 3-phosphate => Coenzyme A + LPA(10:0/0:0); catalysed by Glycerol-3-phosphate acyltransferase 1, mitochondrial (GPAM)
3. Heptadecanoyl-CoA + LPA(10:0/0:0) => Coenzyme A + PA(10:0/17:0); catalysed by 1-acyl-sn-glycerol-3-phosphate acyltransferase alpha (AGPAT1)
4. PA(10:0/17:0) + Water => DG(10:0/17:0/0:0) + Phosphate; catalysed by Phosphatidate phosphatase LPIN1 (LPIN1)
5. DG(10:0/17:0/0:0) + Anteisoheneicosanoyl-CoA => Coenzyme A + TG(10:0/17:0/a-21:0); catalysed by Diacylglycerol O-acyltransferase 1 (DGAT1)

Linked pathways
Glycolysis via Dihydroxyacetone phosphate

References
PMID 18238778, PMID 21873652, PMID 16214399, PMID 8944226, PMID 24549054, PMID 7772607, PMID 14702039, PMID 17974005